One subsystem of KBase model GCF_000199675.1, a genome-scale metabolic model of Anaerolinea thermophila UNI-1: 52 reactions and 47 genes.
The model file names no subsystems; reactions are grouped by the subsystem or pathway that their identifiers have in BiGG, VMH, KEGG or MetaCyc, so a group may be only a fragment of its pathway.

1. guanosine-3',5'-bis(diphosphate) 3'-diphosphohydrolase, EC 3.1.7.2
   H2O + Guanosine 3',5'-bis(diphosphate) -> PPi + GDP  (cytosol)
   Genes: ANT_RS14045

2. ATP:AMP phosphotransferase, EC 2.7.4.3
   ATP + AMP + H+ <-> 2 ADP  (cytosol)
   Genes: ANT_RS05120

3. rxn04457
   5-Hydroxy-2-oxo-4-ureido-2,5-dihydro-1H-imidazole-5-carboxylate -> CO2 + (R)-Allantoin  (cytosol)

4. ATP:deoxyguanosine 5'-phosphotransferase, EC 2.7.1.113
   ATP + Deoxyguanosine <-> ADP + H+ + dGMP  (cytosol)
   Genes: ANT_RS14140 and ANT_RS06700 and ANT_RS15840

5. ATP:(d)GMP phosphotransferase, EC 2.7.4.12, 2.7.4.8
   ATP + H+ + dGMP <-> ADP + dGDP  (cytosol)
   Genes: ANT_RS15055

6. ATP:dGDP phosphotransferase, EC 2.7.4.6
   ATP + dGDP <-> ADP + dGTP  (cytosol)
   Genes: ANT_RS09380

7. Adenosine ribohydrolase, EC 3.2.2.1, 3.2.2.7, 3.2.2.8
   H2O + Adenosine <-> D-Ribose + Adenine  (cytosol)
   Genes: ANT_RS15315 and ANT_RS14875

8. Xanthosine ribohydrolase, EC 3.2.2.1, 3.2.2.8
   H2O + Xanthosine <-> D-Ribose + XAN  (cytosol)
   Genes: ANT_RS15315 and ANT_RS14875

9. Inosine ribohydrolase, EC 3.2.2.1, 3.2.2.2, 3.2.2.8
   H2O + Inosine <-> D-Ribose + HYXN  (cytosol)
   Genes: ANT_RS15315 and ANT_RS14875

10. Guanosine ribohydrolase, EC 3.2.2.1, 3.2.2.8
   H2O + Guanosine <-> D-Ribose + Guanine  (cytosol)
   Genes: ANT_RS15315 and ANT_RS14875

11. guanosine:phosphate alpha-D-ribosyltransferase, EC 2.4.2.1, 2.4.2.15
   Phosphate + Guanosine <-> Guanine + Ribose 1-phosphate  (cytosol)
   Genes: ANT_RS04915

12. GMP:diphosphate 5-phospho-alpha-D-ribosyltransferase, EC 2.4.2.22, 2.4.2.7, 2.4.2.8
   PRPP + Guanine -> PPi + H+ + GMP  (cytosol)
   Genes: ANT_RS09150 and ANT_RS07095 and ANT_RS13335

13. ATP:GMP phosphotransferase, EC 2.7.4.8
   ATP + H+ + GMP <-> ADP + GDP  (cytosol)
   Genes: ANT_RS15055

14. Deoxyguanosine:orthophosphate ribosyltransferase, EC 2.4.2.1, 2.4.2.4
   Phosphate + Deoxyguanosine <-> Guanine + deoxyribose-1-phosphate  (cytosol)
   Genes: ANT_RS04915

15. Guanine aminohydrolase, EC 3.5.4.3
   H2O + H+ + Guanine -> NH3 + XAN  (cytosol)
   Genes: ANT_RS00605

16. hypoxanthine:NAD+ oxidoreductase, EC 1.17.1.4
   H2O + NAD + HYXN <-> NADH + H+ + XAN  (cytosol)
   Genes: (ANT_RS07265 and ANT_RS07240 and ANT_RS01465 and ANT_RS02880 and ANT_RS07415) or (ANT_RS07410 and ANT_RS02870) or (ANT_RS07240 and ANT_RS07415 and ANT_RS02875 and ANT_RS16800)

17. xanthine:NAD+ oxidoreductase, EC 1.1.1.204, 1.17.1.4
   H2O + NAD + XAN <-> NADH + H+ + Urate  (cytosol)
   Genes: ANT_RS07410 and ANT_RS07265 and ANT_RS07240 and ANT_RS02870 and ANT_RS01465 and ANT_RS02880 and ANT_RS02875 and ANT_RS16800 and ANT_RS07415

18. XMP:pyrophosphate phosphoribosyltransferase, EC 2.4.2.22, 2.4.2.8
   PRPP + XAN -> PPi + H+ + XMP  (cytosol)
   Genes: (ANT_RS09150 and ANT_RS07095 and ANT_RS13335) or ANT_RS12720

19. Xanthosine-5'-phosphate:L-glutamine amido-ligase (AMP-forming), EC 6.3.5.2
   H2O + ATP + L-Glutamine + XMP -> PPi + AMP + L-Glutamate + 3 H+ + GMP  (cytosol)
   Genes: ANT_RS12715 and ANT_RS15275

20. IMP:NAD+ oxidoreductase, EC 1.1.1.205
   H2O + NAD + IMP <-> NADH + H+ + XMP  (cytosol)
   Genes: ANT_RS09460 and ANT_RS12740 and ANT_RS06260 and ANT_RS04260 and ANT_RS12325

21. Xanthosine:orthophosphate ribosyltransferase, EC 2.4.2.-, 2.4.2.1
   Phosphate + Xanthosine <-> XAN + Ribose 1-phosphate  (cytosol)
   Genes: ANT_RS04915

22. inosine:phosphate alpha-D-ribosyltransferase, EC 2.4.2.1, 2.4.2.15
   Phosphate + Inosine <-> HYXN + Ribose 1-phosphate  (cytosol)
   Genes: ANT_RS04915

23. IMP:diphosphate phospho-D-ribosyltransferase, EC 2.4.2.8
   PRPP + HYXN -> PPi + H+ + IMP  (cytosol)
   Genes: ANT_RS09150 and ANT_RS07095 and ANT_RS13335

24. IMP:L-aspartate ligase (GDP-forming), EC 6.3.4.4
   GTP + L-Aspartate + IMP -> Phosphate + GDP + 2 H+ + Adenylosuccinate  (cytosol)
   Genes: ANT_RS14410

25. N6-(1,2-dicarboxyethyl)AMP AMP-lyase (fumarate-forming), EC 4.3.2.2
   Adenylosuccinate <-> AMP + Fumarate  (cytosol)
   Genes: ANT_RS07600

26. 1-(5'-Phosphoribosyl)-5-amino-4-(N-succinocarboxamide)-imidazole AMP-lyase, EC 4.3.2.2
   SAICAR <-> H+ + Fumarate + AICAR  (cytosol)
   Genes: ANT_RS07600

27. 10-Formyltetrahydrofolate:5'-phosphoribosyl-5-amino-4-imidazolecarboxamide formyltransferase, EC 2.1.2.3
   10-Formyltetrahydrofolate + AICAR <-> Tetrahydrofolate + FAICAR  (cytosol)
   Genes: ANT_RS07725

28. IMP 1,2-hydrolase (decyclizing), EC 2.1.2.3, 3.5.4.10
   H2O + IMP <-> FAICAR  (cytosol)
   Genes: ANT_RS07725

29. Deoxyinosine:orthophosphate ribosyltransferase, EC 2.4.2.1, 2.4.2.4
   Phosphate + Deoxyinosine <-> HYXN + deoxyribose-1-phosphate  (cytosol)
   Genes: ANT_RS04915

30. Deoxyadenosine:orthophosphate ribosyltransferase, EC 2.4.2.1
   Phosphate + Deoxyadenosine <-> Adenine + deoxyribose-1-phosphate  (cytosol)
   Genes: ANT_RS04915

31. Adenine aminohydrolase, EC 3.5.4.2
   H2O + H+ + Adenine -> NH3 + HYXN  (cytosol)
   Genes: ANT_RS00610

32. AMP:diphosphate phospho-D-ribosyltransferase, EC 2.4.2.7, 2.4.2.8
   PRPP + Adenine -> PPi + AMP + H+  (cytosol)
   Genes: ANT_RS00310

33. Adenosine:phosphate alpha-D-ribosyltransferase, EC 2.4.2.1
   Phosphate + Adenosine <-> Adenine + Ribose 1-phosphate  (cytosol)
   Genes: ANT_RS04915

34. ATP:GDP phosphotransferase, EC 2.7.4.6
   ATP + GDP <-> ADP + GTP  (cytosol)
   Genes: ANT_RS09380

35. ATP:IDP phosphotransferase, EC 2.7.4.6
   ATP + IDP <-> ADP + ITP  (cytosol)
   Genes: ANT_RS09380

36. ADPribose ribophosphohydrolase, EC 3.6.1.-, 3.6.1.13, 3.6.1.21
   H2O + ADPribose -> AMP + 2 H+ + ribose-5-phosphate  (cytosol)
   Genes: ANT_RS02375

37. ATP:deoxyadenosine 5'-phosphotransferase, EC 2.7.1.76
   ATP + Deoxyadenosine <-> ADP + H+ + dAMP  (cytosol)
   Genes: ANT_RS14140 and ANT_RS06700 and ANT_RS15840

38. ATP:dAMP phosphotransferase, EC 2.7.4.11, 2.7.4.3
   ATP + H+ + dAMP <-> ADP + dADP  (cytosol)
   Genes: ANT_RS05120

39. ATP:dADP phosphotransferase, EC 2.7.4.6
   ATP + dADP <-> ADP + dATP  (cytosol)
   Genes: ANT_RS09380

40. ATP:GTP 3'-diphosphotransferase, EC 2.7.6.5
   ATP + GTP <-> AMP + 2 H+ + Guanosine 5'-triphosphate,3'-diphosphate  (cytosol)
   Genes: ANT_RS08365 or ANT_RS14045

41. ATP diphosphate-lyase (cyclizing; 3',5'-cyclic-AMP-forming), EC 4.6.1.1
   ATP -> PPi + H+ + cAMP  (cytosol)
   Genes: (ANT_RS11800 and ANT_RS13330 and ANT_RS05505 and ANT_RS04610 and ANT_RS03900) or (ANT_RS11800 and ANT_RS13330 and ANT_RS05505 and ANT_RS04610 and ANT_RS03900)

42. ATP:adenosine 5'-phosphotransferase, EC 2.7.1.20, 2.7.1.74
   ATP + Adenosine <-> ADP + AMP + H+  (cytosol)
   Genes: ANT_RS08100

43. ATP:carbamate phosphotransferase, EC 2.7.2.2
   ATP + CO2 + NH3 <-> ADP + 2 H+ + Carbamoylphosphate  (cytosol)
   Genes: ANT_RS00630

44. Deoxyadenosine aminohydrolase, EC 3.5.4.4
   H2O + H+ + Deoxyadenosine -> NH3 + Deoxyinosine  (cytosol)
   Genes: ANT_RS13460 and ANT_RS02765

45. Adenosine aminohydrolase, EC 3.5.4.4
   H2O + H+ + Adenosine -> NH3 + Inosine  (cytosol)
   Genes: ANT_RS13460 and ANT_RS02765

46. (S)-ureidoglycolate amidohydrolase (decarboxylating), EC 3.5.1.116, 3.5.3.19
   CO2 + 2 NH3 + Glyoxalate -> H2O + 2 H+ + Ureidoglycolate  (cytosol)

47. 2'-Deoxyguanosine 5'-diphosphate:oxidized-thioredoxin 2'-oxidoreductase, EC 1.17.4.1
   GDP + trdrd -> H2O + dGDP + trdox  (cytosol)

48. 5-phosphoribosylamine:diphosphate phospho-alpha-D-ribosyltransferase (glutamate-amidating), EC 2.4.2.14
   H2O + L-Glutamine + PRPP -> PPi + L-Glutamate + H+ + 5-Phosphoribosylamine  (cytosol)

49. 5-Phospho-D-ribosylamine:glycine ligase (ADP-forming), EC 6.3.4.13
   ATP + Glycine + 5-Phosphoribosylamine -> ADP + Phosphate + H+ + GAR  (cytosol)

50. 10-Formyltetrahydrofolate:5'-phosphoribosylglycinamide formyltransferase, EC 2.1.2.2
   10-Formyltetrahydrofolate + GAR -> H+ + Tetrahydrofolate + N-Formyl-GAR  (cytosol)

51. 5'-Phosphoribosylformylglycinamide:L-glutamine amido-ligase (ADP-forming), EC 6.3.5.3
   H2O + ATP + L-Glutamine + N-Formyl-GAR -> ADP + Phosphate + L-Glutamate + H+ + 5'-Phosphoribosylformylglycinamidine  (cytosol)

52. 2-(Formamido)-N1-(5-phosphoribosyl)acetamidine cyclo-ligase (ADP-forming), EC 6.3.3.1
   ATP + 5'-Phosphoribosylformylglycinamidine -> ADP + Phosphate + H+ + AIR  (cytosol)

Subsystem: Purine metabolism